One subsystem of iCN718 strain model 470.1864, a genome-scale metabolic model of Acinetobacter baumannii strain 470.1864: 14 reactions and 25 genes.

reaction | equation | compartment | EC | gene rule | PMID
Branched-chain-amino-acid transaminase | (S)-3-Methyl-2-oxopentanoate + L-Glutamate <=> 2-Oxoglutarate + L-Isoleucine | cytosol | - | ABAYE0577 | -
ACCDH | Butanoyl-CoA + FAD <=> 3-Methylbut-2-enoyl-CoA + FADH2 | cytosol | - | (ABAYE0476 or ABAYE2013) or ABAYE2288 | -
HVE | 3-Hydroxyisovaleryl-CoA <=> 3-Methylbut-2-enoyl-CoA + H2O | cytosol | - | - | -
MCTC_1 | 3-Methylbut-2-enoyl-CoA + ATP C10H12N5O13P3 + Bicarbonate => 3-Methylglutaconyl-CoA + ADP C10H12N5O10P2 + Phosphate | cytosol | - | ABAYE3079 | -
HACDH | H+ + (S)-Methylmalonate semialdehyde + NADH <=> S-3-hydroxyisobutyrate + NAD+ | cytosol | - | ABAYE1411 or ABAYE2460 or ABAYE3470 | -
HIBUTD | S-3-hydroxyisobutyrate + NAD+ => H+ + Malonate semialdehyde + NADH | cytosol | - | ABAYE3767 | -
MADH | (S)-Methylmalonate semialdehyde + NAD+ => CO2 + Methylmalonate + NADH | cytosol | - | ABAYE1028 or ABAYE1460 or ABAYE2333 | -
R02661 | FAD + Isobutyryl-CoA <=> 2-Methylprop-2-enoyl-CoA + FADH2 | cytosol | - | ABAYE0476 or ABAYE2013 | -
3-hydroxyacyl-CoA dehydratase (3-hydroxyisobutyryl-CoA) (mitochondria) | 2-Methylprop-2-enoyl-CoA + H2O => (S)-3-Hydroxyisobutyryl-CoA | cytosol | 4.2.1.17 | ABAYE0482 or ABAYE0915 or ABAYE2065 or ABAYE2290 or ABAYE2304 or ABAYE2311 or ABAYE2369 or ABAYE2370 or ABAYE3186 or ABAYE3763 or ABAYE3764 | -
2-oxoisovalerate dehydrogenase (acylating; 3-methyl-2-oxopentanoate) | 2-Methylbutanoyl-CoA + FAD <=> Trans-2-Methylbut-2-enoyl-CoA + FADH2 | cytosol | 1.3.99.3 | ABAYE0476 or ABAYE2013 | -
2 Methylprop 2 enoyl CoA  2 Methylbut 2 enoyl CoA | Trans-2-Methylbut-2-enoyl-CoA + H2O => (S)-3-Hydroxy-2-methylbutyryl-CoA | cytosol | 4.2.1.17 | ABAYE0482 or ABAYE0915 or ABAYE2065 or ABAYE2290 or ABAYE2304 or ABAYE2311 or ABAYE2369 or ABAYE2370 or ABAYE3186 or ABAYE3763 or ABAYE3764 | -
3 hydroxyacyl CoA dehydrogenase  2 Methylacetoacetyl CoA | (S)-3-Hydroxy-2-methylbutyryl-CoA + NAD+ <=> 2-Methyl-3-acetoacetyl-CoA + H+ + NADH | cytosol | 1.1.1.178, 1.1.1.35 | ABAYE1411 or ABAYE2460 or ABAYE3470 | -
2-Methylacetyl-CoA thiolase | 2-Methyl-3-acetoacetyl-CoA + CoA => Acetyl-CoA + Propanoyl-CoA | cytosol | 2.3.1.16, 2.3.1.9 | ABAYE3471 | -
OOAP | L-Alanine + (S)-Methylmalonate semialdehyde <=> L-3-Aminoisobutanoate + Pyruvate | cytosol | - | ABAYE1295 | -

Genes: ABAYE0482, ABAYE0915, ABAYE2065, ABAYE2290, ABAYE2304, ABAYE2311, ABAYE2369, ABAYE2370, ABAYE3186, ABAYE3763, ABAYE3764, ABAYE1411, ABAYE2460, ABAYE3470, ABAYE0577, ABAYE3767, ABAYE0476, ABAYE2013, ABAYE2288, ABAYE1028, ABAYE1460, ABAYE2333, ABAYE3471, ABAYE1295, ABAYE3079

Subsystem: Valine, leucine and isoleucine degradation